AGORA2 Citrobacter sp KTE32: Cell wall biosynthesis
Organism: Citrobacter sp KTE32
34 reactions and 21 genes.

- Ethanolamine → Acetaldehyde + Ammonium in the cytosol. Ethanolamine ammonia-lyase (EC 4.3.1.7), encoded by WEU_RS07975 or WEU_RS07980.
- Acetyl-CoA + D-Glucosamine 1-phosphate → N-Acetyl-D-glucosamine 1-phosphate + CoA + H+ in the cytosol. glucosamine-1-phosphate N-acetyltransferase (EC 2.3.1.157), encoded by WEU_RS01515 and WEU_RS01515.
- ATP + Ammonium + Undecaprenyl-diphospho-N-acetylmuramoyl-(N-acetylglucosamine)-L-alanyl-D-glutamyl-L-lysyl-D-alanyl-D-alanine → ADP + H+ + phosphate + Undecaprenyl-diphospho-N-acetylmuramoyl-(N-acetylglucosamine)-L-alanyl-D-glutaminyl-L-lysyl-D-alanyl-D-alanine in the cytosol. glutamine synthetase (uaaAgld) (EC 6.3.1.2), encoded by WEU_RS00895.
- Glycerol 3-phosphate + fa6coa,Iso-C16:0 CoA Isohexadecanoyl-CoA ⇌ 1-hexadecanoyl-sn-glycerol 3-phosphate + CoA in the cytosol. Hexadecanoyl(palmitoyl)-glycerol-3-phosphate O-acyltransferase, encoded by WEU_RS22450 or (WEU_RS04760 and WEU_RS15555).
- D-Glucosamine 1-phosphate ⇌ D-Glucosamine 6-phosphate in the cytosol. phosphoglucosamine mutase (EC 5.4.2.10), encoded by WEU_RS04120.
- Glycerol 3-phosphate + Stearoyl-CoA (n-C18:0CoA) → 1-octadecanoyl-sn-glycerol 3-phosphate + CoA in the cytosol. Stearoyl-glycerol-3-phosphate O-acyltransferase, encoded by WEU_RS22450 or (WEU_RS15555 and WEU_RS04760).
- Glycerol 3-phosphate + Tetradecanoyl-CoA (n-C14:0CoA) ⇌ 1-tetradecanoyl-sn-glycerol 3-phosphate + CoA in the cytosol. Tetradecanoyl-CoA(myristoyl)-glycerol-3-phosphate O-acyltransferase, encoded by WEU_RS22450 or (WEU_RS15555 and WEU_RS04760).
- dTDP-4-dehydro-6-deoxy-alpha-D-glucose(2-) + L-glutamate → 2-Oxoglutarate + dTDP-4-amino-4,6-dideoxy-D-galactose in the cytosol. dTDP-4-amino-4,6-dideoxy-D-glucose transaminase (EC 2.6.1.59), encoded by WEU_RS01240.
- Acetyl-CoA + dTDP-4-amino-4,6-dideoxy-D-galactose → CoA + dTDP-4-acetamido-4,6-dideoxy-D-galactose + H+ in the cytosol. dTDP-4-amino-4,6-dideoxy-D-glucose acetyltransferase (EC 2.3.1.210), encoded by WEU_RS01245.
- dTDP-4-dehydro-6-deoxy-alpha-D-glucose(2-) → dTDP-4-dehydro-6-deoxy-L-mannose(2-) in the cytosol. DTDP-4-Dehydrorhamnose 3, 5-Epimerase (EC 5.1.3.13), no gene assigned.
- Myristoyllipoteichoic acid (n=24), linked, unsubstituted + 24 UDP-N-acetyl-alpha-D-glucosamine(2-) ⇌ 24 H+ + Myristoyllipoteichoic acid (n=24), linked, N-acetyl-D-glucosamine + 24 UDP in the cytosol. myristoyl-lipoteichoic acid synthesis (n=24), linked, N-acetylglucosamine substituted (EC 2.7.8.-), encoded by WEU_RS01275.
- Palmitoyllipoteichoic acid (n=24), linked, unsubstituted + 24 UDP-N-acetyl-alpha-D-glucosamine(2-) ⇌ 24 H+ + Palmitoyllipoteichoic acid (n=24), linked, N-acetyl-D-glucosamine + 24 UDP in the cytosol. palmitoyl-lipoteichoic acid synthesis (n=24), linked, N-acetylglucosamine substituted (EC 2.7.8.-), encoded by WEU_RS01275.
- Stearoyllipoteichoic acid (n=24), linked, unsubstituted + 24 UDP-N-acetyl-alpha-D-glucosamine(2-) ⇌ 24 H+ + Stearoyllipoteichoic acid (n=24), linked, N-acetyl-D-glucosamine + 24 UDP in the cytosol. stearoyl-lipoteichoic acid synthesis (n=24), linked, N-acetylglucosamine substituted (EC 2.7.8.-), encoded by WEU_RS01275.
- Anteisopentadecanoyllipoteichoic acid (n=24), linked, unsubstituted + 24 UDP-N-acetyl-alpha-D-glucosamine(2-) ⇌ Anteisopentadecanoyllipoteichoic acid (n=24), linked, N-acetyl-D-glucosamine + 24 H+ + 24 UDP in the cytosol. anteisopentadecanoyl-lipoteichoic acid synthesis (n=24), linked, N-acetylglucosamine substituted (EC 2.7.8.-), encoded by WEU_RS01275.
- Anteisoheptadecanoyllipoteichoic acid (n=24), linked, unsubstituted + 24 UDP-N-acetyl-alpha-D-glucosamine(2-) ⇌ Anteisoheptadecanoyllipoteichoic acid (n=24), linked, N-acetyl-D-glucosamine + 24 H+ + 24 UDP in the cytosol. anteisoheptadecanoyl-lipoteichoic acid synthesis (n=24), linked, N-acetylglucosamine substituted (EC 2.7.8.-), encoded by WEU_RS01275.
- Isotetradecanoyllipoteichoic acid (n=24), linked, unsubstituted + 24 UDP-N-acetyl-alpha-D-glucosamine(2-) ⇌ 24 H+ + Isotetradecanoyllipoteichoic acid (n=24), linked, N-acetyl-D-glucosamine + 24 UDP in the cytosol. isotetradecanoyl-lipoteichoic acid synthesis (n=24), linked, N-acetylglucosamine substituted (EC 2.7.8.-), encoded by WEU_RS01275.
- Isopentadecanoyllipoteichoic acid (n=24), linked, unsubstituted + 24 UDP-N-acetyl-alpha-D-glucosamine(2-) ⇌ 24 H+ + Isopentadecanoyllipoteichoic acid (n=24), linked, N-acetyl-D-glucosamine + 24 UDP in the cytosol. isopentadecanoyl-lipoteichoic acid synthesis (n=24), linked, N-acetylglucosamine substituted (EC 2.7.8.-), encoded by WEU_RS01275.
- Isohexadecanoyllipoteichoic acid (n=24), linked, unsubstituted + 24 UDP-N-acetyl-alpha-D-glucosamine(2-) ⇌ 24 H+ + Isohexadecanoyllipoteichoic acid (n=24), linked, N-acetyl-D-glucosamine + 24 UDP in the cytosol. isohexadecanoyl-lipoteichoic acid synthesis (n=24), linked, N-acetylglucosamine substituted (EC 2.7.8.-), encoded by WEU_RS01275.
- Isoheptadecanoyllipoteichoic acid (n=24), linked, unsubstituted + 24 UDP-N-acetyl-alpha-D-glucosamine(2-) ⇌ 24 H+ + Isoheptadecanoyllipoteichoic acid (n=24), linked, N-acetyl-D-glucosamine + 24 UDP in the cytosol. isoheptadecanoyl-lipoteichoic acid synthesis (n=24), linked, N-acetylglucosamine substituted (EC 2.7.8.-), encoded by WEU_RS01275.
- H+ + NADPH + UDP-N-acetyl-3-O-(1-carboxyvinyl)-D-glucosamine → NADP+ + UDP-N-acetylmuramate in the cytosol. UDP-N-acetylenolpyruvoylglucosamine reductase (EC 1.1.1.158), encoded by WEU_RS00295.
- L-alanine + ATP + UDP-N-acetylmuramate → ADP + H+ + phosphate + UDP-N-acetylmuramoyl-L-alanine in the cytosol. UDP-N-acetylmuramoyl-L-alanine synthetase (EC 6.3.2.8), encoded by WEU_RS20170.
- ATP + D-Glutamate + UDP-N-acetylmuramoyl-L-alanine → ADP + H+ + phosphate + UDP-N-acetylmuramoyl-L-alanyl-D-glutamate in the cytosol. UDP-N-acetylmuramoyl-L-alanyl-D-glutamate synthetase (EC 6.3.2.9), encoded by WEU_RS20185.
- meso-2,6-Diaminoheptanedioate + ATP + UDP-N-acetylmuramoyl-L-alanyl-D-glutamate → ADP + H+ + phosphate + UDP-N-acetylmuramoyl-L-alanyl-D-gamma-glutamyl-meso-2,6-diaminopimelate in the cytosol. UDP-N-acetylmuramoyl-L-alanyl-D-glutamyl-meso-2,6-diaminopimelate synthetase (EC 6.3.2.13), encoded by WEU_RS20200.
- D-Alanyl-D-alanine + ATP + UDP-N-acetylmuramoyl-L-alanyl-D-gamma-glutamyl-meso-2,6-diaminopimelate → ADP + H+ + phosphate + UDP-N-acetylmuramoyl-L-alanyl-D-glutamyl-meso-2,6-diaminopimeloyl-D-alanyl-D-alanine in the cytosol. UDP-N-acetylmuramoyl-L-alanyl-D-glutamyl-meso-2,6-diaminopimeloyl-D-alanyl-D-alanine synthetase (EC 6.3.2.15), no gene assigned.
- Undecaprenyl phosphate + UDP-N-acetylmuramoyl-L-alanyl-D-glutamyl-meso-2,6-diaminopimeloyl-D-alanyl-D-alanine → Undecaprenyl-diphospho-N-acetylmuramoyl-L-alanyl-D-glutamyl-meso-2,6-diaminopimeloyl-D-alanyl-D-alanine + UMP in the cytosol. phospho-N-acetylmuramoyl-pentapeptide-transferase (meso-2,6-diaminopimelate) (EC 2.7.8.13), encoded by WEU_RS20190.
- UDP-N-acetyl-alpha-D-glucosamine(2-) + Undecaprenyl-diphospho-N-acetylmuramoyl-L-alanyl-D-glutamyl-meso-2,6-diaminopimeloyl-D-alanyl-D-alanine → H+ + Undecaprenyl-diphospho-N-acetylmuramoyl-(N-acetylglucosamine)-L-ala-D-glu-meso-2,6-diaminopimeloyl-D-ala-D-ala + UDP in the cytosol. UDP-N-acetylglucosamine-N-acetylmuramyl-(pentapeptide)pyrophosphoryl-undecaprenol N-acetylglucosamine transferase (EC 2.4.1.227), encoded by WEU_RS20175.
- ATP + Ammonium + Undecaprenyl-diphospho-N-acetylmuramoyl-(N-acetylglucosamine)-L-ala-D-glu-meso-2,6-diaminopimeloyl-D-ala-D-ala → ADP + H+ + phosphate + Undecaprenyl-diphospho-N-acetylmuramoyl-(N-acetylglucosamine)-L-alanyl-D-glutaminyl-meso-2,6-diaminopimeloyl-D-alanyl-D-alanine in the cytosol. glutamine synthetase (uaagmda) (EC 6.3.1.2), encoded by WEU_RS00895.
- Peptidoglycan polymer (n-1 subunits) + H+ + Undecaprenyl-diphospho-N-acetylmuramoyl-(N-acetylglucosamine)-L-ala-D-glu-meso-2,6-diaminopimeloyl-D-ala-D-ala → Peptidoglycan polymer (n subunits) + CO2 + Undecaprenyl diphosphate in the cytosol. Peptidoglycan subunit synthesis, encoded by WEU_RS19910 or WEU_RS03135.
- H2O + Undecaprenyl diphosphate → H+ + phosphate + Undecaprenyl phosphate in the cytosol. undecaprenyl-diphosphatase (EC 3.6.1.27), encoded by WEU_RS04770.
- UDP-N-acetyl-alpha-D-glucosamine(2-) + Undecaprenyl phosphate → UMP + Undecaprenyl diphospho N-acetyl-glucosamine in the cytosol. UDP-N-acetylglucosamine:undecaprenylphosphate N-acetylglucosamine -1-phosphate transferase (EC 2.7.8.33), encoded by WEU_RS01275.
- UDP-N-acetylmuramoyl-L-alanyl-gamma-D-glutamyl-L-lysyl-D-alanyl-D-alanine + Undecaprenyl phosphate → Undecaprenyl-diphospho-N-acetylmuramoyl-L-alanyl-gamma-D-glutamyl-L-lysyl-D-alanyl-D-alanine + UMP in the cytosol. phospho-N-acetylmuramoyl-pentapeptide-transferase (gamma-glutamate) (EC 2.7.8.13), encoded by WEU_RS20190.
- Undecaprenyl-diphospho-N-acetylmuramoyl-L-alanyl-gamma-D-glutamyl-L-lysyl-D-alanyl-D-alanine + UDP-N-acetyl-alpha-D-glucosamine(2-) → H+ + Undecaprenyl-diphospho-N-acetylmuramoyl-(N-acetylglucosamine)-L-alanyl-gamma-D-glutamyl-L-lysyl-D-alanyl-D-alanine + UDP in the cytosol. UDP-N-acetylglucosamine-N-acetylmuramyl-(pentapeptide)pyrophosphoryl-undecaprenol N-acetylglucosamine transferase (EC 2.4.1.227), encoded by WEU_RS20175.
- ATP + Ammonium + Undecaprenyl-diphospho-N-acetylmuramoyl-(N-acetylglucosamine)-L-alanyl-gamma-D-glutamyl-L-lysyl-D-alanyl-D-alanine → ADP + H+ + phosphate + Undecaprenyl-diphospho-N-acetylmuramoyl-(N-acetylglucosamine)-L-alanyl-D-isoglutaminyl-L-lysyl-D-alanyl-D-alanine in the cytosol. glutamine synthetase (uaaGgla) (EC 6.3.1.2), encoded by WEU_RS00895.
- Farnesyl diphosphate + 8 Isopentenyl diphosphate → 8 Diphosphate + Undecaprenyl diphosphate in the cytosol. Undecaprenyl diphosphate synthase (EC 2.5.1.31), encoded by WEU_RS19795.

Genes: WEU_RS01275, WEU_RS07975, WEU_RS07980, WEU_RS01515, WEU_RS00895, WEU_RS22450, WEU_RS04760, WEU_RS15555, WEU_RS20190, WEU_RS19910, WEU_RS03135, WEU_RS04120, WEU_RS01245, WEU_RS01240, WEU_RS20200, WEU_RS20175, WEU_RS20185, WEU_RS20170, WEU_RS00295, WEU_RS04770, WEU_RS19795